2-Oxocarboxylic acid metabolism - Methanosarcina barkeri Wiesmoor
KEGG pathway mbw01210
Organism: Methanosarcina barkeri Wiesmoor (Prokaryotes > Archaea > Methanobacteriota > Methanosarcina)
The steps and any description are KEGG's general ones. This genome's genes are matched to them by orthology.
Class: Pathway map

2-Oxocarboxylic acids, also called 2-oxo acids and alpha-keto acids, are the most elementary set of metabolites that includes pyruvate (2-oxopropanoate), 2-oxobutanoate, oxaloacetate (2-oxosuccinate) and 2-oxoglutarate. This diagram illustrates the architecture of chain extension and modification reaction modules for 2-oxocarboxylic acids. The chain extension module RM001 is a tricarboxylic pathway where acetyl-CoA derived carbon is used to extend the chain length by one. The chain modification modules RM002 (including RM032) and RM033, together with a reductive amination step (RC00006 or RC00036), generate basic and branched-chain amino acids, respectively. The modification module RM030 is used in the biosynthesis of glucosinolates, a class of plant secondary metabolites, for conversion to oxime followed by addition of thio-glucose moiety. Furthermore, the chain extension from 2-oxoadipate to 2-oxosuberate is followed by coenzyme B biosynthesis in methonogenic archaea.

[2-Oxocarboxylic acid chain extension, 2-oxoglutarate => 2-oxoadipate => 2-oxopimelate => 2-oxosuberate (module M00608, complete in this genome)]
1) 2-Oxoglutarate + Acetyl-CoA => (R)-2-Hydroxybutane-1,2,4-tricarboxylate. Acetyl-CoA + H2O + 2-Oxoglutarate <=> (R)-2-Hydroxybutane-1,2,4-tricarboxylate + CoA (R00271, EC 2.3.3.14). Catalysed by methanogen homocitrate synthase: MSBRW_2549.
2) (R)-2-Hydroxybutane-1,2,4-tricarboxylate => (Z)-But-1-ene-1,2,4-tricarboxylate. (R)-2-Hydroxybutane-1,2,4-tricarboxylate <=> (Z)-But-1-ene-1,2,4-tricarboxylate + H2O (R03444, EC 4.2.1.114). Catalysed by methanogen homoaconitase large subunit: MSBRW_2776; methanogen homoaconitase small subunit: MSBRW_0751, MSBRW_2476.
3) (Z)-But-1-ene-1,2,4-tricarboxylate => Homoisocitrate. Homoisocitrate <=> (Z)-But-1-ene-1,2,4-tricarboxylate + H2O (R04371, EC 4.2.1.114). Catalysed by methanogen homoaconitase large subunit: MSBRW_2776; methanogen homoaconitase small subunit: MSBRW_0751, MSBRW_2476.
- Alternative to steps 2-3: (R)-2-Hydroxybutane-1,2,4-tricarboxylate <=> Homoisocitrate (R09720, EC 4.2.1.114). Catalysed by methanogen homoaconitase large subunit: MSBRW_2776; methanogen homoaconitase small subunit: MSBRW_0751, MSBRW_2476.
4) Homoisocitrate => 2-Oxoadipate. Homoisocitrate + NAD+ <=> 2-Oxoadipate + CO2 + NADH + H+ (R01934, EC 1.1.1.87). Catalysed by methanogen homoisocitrate dehydrogenase: MSBRW_0747.
5) 2-Oxoadipate + Acetyl-CoA => (R)-(Homo)2-citrate. 2-Oxoadipate + Acetyl-CoA + H2O <=> (R)-(Homo)2-citrate + CoA (R08331, EC 2.3.3.-). Catalysed by methanogen homocitrate synthase: MSBRW_2549.
6) (R)-(Homo)2-citrate => cis-(Homo)2-aconitate. (R)-(Homo)2-citrate <=> cis-(Homo)2-aconitate + H2O (R10392, EC 4.2.1.114). Catalysed by methanogen homoaconitase large subunit: MSBRW_2776; methanogen homoaconitase small subunit: MSBRW_0751, MSBRW_2476.
7) cis-(Homo)2-aconitate => (-)-threo-Iso(homo)2-citrate. cis-(Homo)2-aconitate + H2O <=> (-)-threo-Iso(homo)2-citrate (R10393, EC 4.2.1.114). Catalysed by methanogen homoaconitase large subunit: MSBRW_2776; methanogen homoaconitase small subunit: MSBRW_0751, MSBRW_2476.
- Alternative to steps 6-7: (R)-(Homo)2-citrate <=> (-)-threo-Iso(homo)2-citrate (R10391, EC 4.2.1.114). Catalysed by methanogen homoaconitase large subunit: MSBRW_2776; methanogen homoaconitase small subunit: MSBRW_0751, MSBRW_2476.
8) (-)-threo-Iso(homo)2-citrate => 2-Oxopimelate. (-)-threo-Iso(homo)2-citrate + NAD+ <=> 2-Oxopimelate + CO2 + NADH + H+ (R08214, EC 1.1.1.-). Catalysed by methanogen homoisocitrate dehydrogenase: MSBRW_0747.
9) 2-Oxopimelate + Acetyl-CoA => (R)-(Homo)3-citrate. 2-Oxopimelate + Acetyl-CoA + H2O <=> (R)-(Homo)3-citrate + CoA (R08332, EC 2.3.3.-). Catalysed by methanogen homocitrate synthase: MSBRW_2549.
10) (R)-(Homo)3-citrate => cis-(Homo)3-aconitate. (R)-(Homo)3-citrate <=> cis-(Homo)3-aconitate + H2O (R10395, EC 4.2.1.114). Catalysed by methanogen homoaconitase large subunit: MSBRW_2776; methanogen homoaconitase small subunit: MSBRW_0751, MSBRW_2476.
11) cis-(Homo)3-aconitate => (-)-threo-Iso(homo)3-citrate. cis-(Homo)3-aconitate + H2O <=> (-)-threo-Iso(homo)3-citrate (R10396, EC 4.2.1.114). Catalysed by methanogen homoaconitase large subunit: MSBRW_2776; methanogen homoaconitase small subunit: MSBRW_0751, MSBRW_2476.
- Alternative to steps 10-11: (R)-(Homo)3-citrate <=> (-)-threo-Iso(homo)3-citrate (R10394, EC 4.2.1.114). Catalysed by methanogen homoaconitase large subunit: MSBRW_2776; methanogen homoaconitase small subunit: MSBRW_0751, MSBRW_2476.
12) (-)-threo-Iso(homo)3-citrate => 2-Oxosuberate. (-)-threo-Iso(homo)3-citrate + NAD+ <=> 2-Oxosuberate + CO2 + NADH + H+ (R08215, EC 1.1.1.-). Catalysed by methanogen homoisocitrate dehydrogenase: MSBRW_0747.

[Valine/isoleucine biosynthesis, pyruvate => valine / 2-oxobutanoate => isoleucine (module M00019, complete in this genome)]
1) Pyruvate => (S)-2-Acetolactate. (S)-2-Acetolactate + CO2 <=> 2 Pyruvate (R00226, EC 2.2.1.6). Catalysed by acetolactate synthase I/II/III large subunit: MSBRW_0563, MSBRW_0573, MSBRW_0777, MSBRW_2187; acetolactate synthase I/III small subunit: MSBRW_0776.
2) (S)-2-Acetolactate <=> 3-Hydroxy-3-methyl-2-oxobutanoic acid (R05071, EC 1.1.1.86). Catalysed by ketol-acid reductoisomerase: MSBRW_0775.
3) 3-Hydroxy-3-methyl-2-oxobutanoic acid => (R)-2,3-Dihydroxy-3-methylbutanoate. (R)-2,3-Dihydroxy-3-methylbutanoate + NADP+ <=> 3-Hydroxy-3-methyl-2-oxobutanoic acid + NADPH + H+ (R04440, EC 1.1.1.86). Catalysed by ketol-acid reductoisomerase: MSBRW_0775.
- Alternative to steps 2-3: (S)-2-Acetolactate => (R)-2,3-Dihydroxy-3-methylbutanoate. (R)-2,3-Dihydroxy-3-methylbutanoate + NADP+ <=> (S)-2-Acetolactate + NADPH + H+ (R04439, EC 1.1.1.86). Catalysed by ketol-acid reductoisomerase: MSBRW_0775.
4) (R)-2,3-Dihydroxy-3-methylbutanoate => 3-Methyl-2-oxobutanoic acid. (R)-2,3-Dihydroxy-3-methylbutanoate <=> 3-Methyl-2-oxobutanoic acid + H2O (R04441, EC 4.2.1.9). Catalysed by dihydroxy-acid dehydratase: MSBRW_2670.
5) 3-Methyl-2-oxobutanoic acid <=> L-Valine. L-Valine + 2-Oxoglutarate <=> 3-Methyl-2-oxobutanoic acid + L-Glutamate (R01214, EC 2.6.1.42). Catalysed by branched-chain amino acid aminotransferase: MSBRW_0427.
6) New starting compound: 2-Oxobutanoate => (S)-2-Aceto-2-hydroxybutanoate. Pyruvate + 2-Oxobutanoate <=> (S)-2-Aceto-2-hydroxybutanoate + CO2 (R08648, EC 2.2.1.6). Catalysed by acetolactate synthase I/II/III large subunit: MSBRW_0563, MSBRW_0573, MSBRW_0777, MSBRW_2187; acetolactate synthase I/III small subunit: MSBRW_0776.
7) (S)-2-Aceto-2-hydroxybutanoate <=> (R)-3-Hydroxy-3-methyl-2-oxopentanoate (R05069, EC 1.1.1.86). Catalysed by ketol-acid reductoisomerase: MSBRW_0775.
8) (R)-3-Hydroxy-3-methyl-2-oxopentanoate => (R)-2,3-Dihydroxy-3-methylpentanoate. (R)-2,3-Dihydroxy-3-methylpentanoate + NADP+ <=> (R)-3-Hydroxy-3-methyl-2-oxopentanoate + NADPH + H+ (R05068, EC 1.1.1.86). Catalysed by ketol-acid reductoisomerase: MSBRW_0775.
9) (R)-2,3-Dihydroxy-3-methylpentanoate => (S)-3-Methyl-2-oxopentanoic acid. (R)-2,3-Dihydroxy-3-methylpentanoate <=> (S)-3-Methyl-2-oxopentanoic acid + H2O (R05070, EC 4.2.1.9). Catalysed by dihydroxy-acid dehydratase: MSBRW_2670.
10) (S)-3-Methyl-2-oxopentanoic acid <=> L-Isoleucine. L-Isoleucine + 2-Oxoglutarate <=> (S)-3-Methyl-2-oxopentanoic acid + L-Glutamate (R02199, EC 2.6.1.42). Catalysed by branched-chain amino acid aminotransferase: MSBRW_0427.

[Ornithine biosynthesis, glutamate => ornithine (module M00028, complete in this genome)]
1) L-Glutamate => N-Acetyl-L-glutamate. Acetyl-CoA + L-Glutamate <=> CoA + N-Acetyl-L-glutamate (R00259, EC 2.3.1.1). Catalysed by amino-acid N-acetyltransferase: MSBRW_0278, MSBRW_0416; glutamate N-acetyltransferase / amino-acid N-acetyltransferase: MSBRW_2732.
2) N-Acetyl-L-glutamate => N-Acetyl-L-glutamate 5-phosphate. ATP + N-Acetyl-L-glutamate <=> ADP + N-Acetyl-L-glutamate 5-phosphate (R02649, EC 2.7.2.8). Catalysed by acetylglutamate kinase: MSBRW_3542.
3) N-Acetyl-L-glutamate 5-phosphate => N-Acetyl-L-glutamate 5-semialdehyde. N-Acetyl-L-glutamate 5-semialdehyde + Orthophosphate + NADP+ <=> N-Acetyl-L-glutamate 5-phosphate + NADPH + H+ (R03443, EC 1.2.1.38). Catalysed by N-acetyl-gamma-glutamyl-phosphate reductase: MSBRW_2734.
4) N-Acetyl-L-glutamate 5-semialdehyde => N-Acetylornithine. N-Acetylornithine + 2-Oxoglutarate <=> N-Acetyl-L-glutamate 5-semialdehyde + L-Glutamate (R02283, EC 2.6.1.11). Catalysed by acetylornithine/N-succinyldiaminopimelate aminotransferase: MSBRW_0127, MSBRW_1454.
5) N-Acetylornithine => L-Ornithine. N-Acetylornithine + L-Glutamate <=> L-Ornithine + N-Acetyl-L-glutamate (R02282, EC 2.3.1.35). Catalysed by glutamate N-acetyltransferase / amino-acid N-acetyltransferase: MSBRW_2732.

[Citrate cycle, first carbon oxidation, oxaloacetate => 2-oxoglutarate (module M00010, complete in this genome)]
1) Oxaloacetate + Acetyl-CoA => Citrate. Citrate + CoA <=> Acetyl-CoA + H2O + Oxaloacetate (R00351, EC 2.3.3.1, 2.3.3.3). Catalysed by citrate synthase: MSBRW_0286; citrate (Re)-synthase: MSBRW_0379.
2) Citrate => Isocitrate. Citrate <=> cis-Aconitate + H2O (R01325, EC 4.2.1.3). Catalysed by aconitate hydratase: MSBRW_0287. Then: Isocitrate <=> cis-Aconitate + H2O (R01900, EC 4.2.1.3). Catalysed by aconitate hydratase: MSBRW_0287. Alternatively: Citrate <=> Isocitrate (R01324, EC 4.2.1.3). Catalysed by aconitate hydratase: MSBRW_0287.
3) Isocitrate => 2-Oxoglutarate. Isocitrate + NAD+ <=> 2-Oxoglutarate + CO2 + NADH + H+ (R00709, EC 1.1.1.41). Catalysed by isocitrate dehydrogenase (NAD+): MSBRW_0380.

[Isoleucine biosynthesis, pyruvate => 2-oxobutanoate (module M00535, complete in this genome)]
1) Pyruvate => (R)-2-Methylmalate. Acetyl-CoA + Pyruvate + H2O <=> (R)-2-Methylmalate + CoA (R07399, EC 2.3.3.21). Catalysed by (R)-citramalate synthase: MSBRW_0778.
2) (R)-2-Methylmalate => 2-Methylmaleate. (R)-2-Methylmalate <=> 2-Methylmaleate + H2O (R03896, EC 4.2.1.35). Catalysed by 3-isopropylmalate/(R)-2-methylmalate dehydratase large subunit: MSBRW_2574; 3-isopropylmalate/(R)-2-methylmalate dehydratase small subunit: MSBRW_3387.
3) 2-Methylmaleate => D-erythro-3-Methylmalate. 2-Methylmaleate + H2O <=> D-erythro-3-Methylmalate (R03898, EC 4.2.1.35). Catalysed by 3-isopropylmalate/(R)-2-methylmalate dehydratase large subunit: MSBRW_2574; 3-isopropylmalate/(R)-2-methylmalate dehydratase small subunit: MSBRW_3387.
4) D-erythro-3-Methylmalate => 2-Oxobutanoate. 2-Oxobutanoate + CO2 + NADH + H+ <=> D-erythro-3-Methylmalate + NAD+ (R00994, EC 1.1.1.85). Catalysed by 3-isopropylmalate dehydrogenase: MSBRW_3386.

[Leucine biosynthesis, 2-oxoisovalerate => 2-oxoisocaproate (module M00432, complete in this genome)]
1) 3-Methyl-2-oxobutanoic acid + Acetyl-CoA => alpha-Isopropylmalate. alpha-Isopropylmalate + CoA <=> Acetyl-CoA + 3-Methyl-2-oxobutanoic acid + H2O (R01213, EC 2.3.3.13). Catalysed by 2-isopropylmalate synthase: MSBRW_0056.
2) alpha-Isopropylmalate => (2R,3S)-3-Isopropylmalate. alpha-Isopropylmalate <=> 2-Isopropylmaleate + H2O (R03968, EC 4.2.1.33). Catalysed by 3-isopropylmalate/(R)-2-methylmalate dehydratase large subunit: MSBRW_2574; 3-isopropylmalate/(R)-2-methylmalate dehydratase small subunit: MSBRW_3387. Then: (2R,3S)-3-Isopropylmalate <=> 2-Isopropylmaleate + H2O (R04001, EC 4.2.1.33). Catalysed by 3-isopropylmalate/(R)-2-methylmalate dehydratase large subunit: MSBRW_2574; 3-isopropylmalate/(R)-2-methylmalate dehydratase small subunit: MSBRW_3387.
3) (2R,3S)-3-Isopropylmalate => 4-Methyl-2-oxopentanoate. (2R,3S)-3-Isopropylmalate + NAD+ <=> (2S)-2-Isopropyl-3-oxosuccinate + NADH + H+ (R04426, EC 1.1.1.85). Catalysed by 3-isopropylmalate dehydrogenase: MSBRW_3386. Then: 4-Methyl-2-oxopentanoate + CO2 <=> (2S)-2-Isopropyl-3-oxosuccinate (R01652). Non-enzymatic.

[Further reactions]
- L-Aspartate => 4-Phospho-L-aspartate. ATP + L-Aspartate <=> ADP + 4-Phospho-L-aspartate (R00480, EC 2.7.2.4). Catalysed by aspartate kinase: MSBRW_0138.
- 4-Phospho-L-aspartate => L-Aspartate 4-semialdehyde. L-Aspartate 4-semialdehyde + Orthophosphate + NADP+ <=> 4-Phospho-L-aspartate + NADPH + H+ (R02291, EC 1.2.1.11). Catalysed by aspartate-semialdehyde dehydrogenase: MSBRW_0241.
- Links 2-Oxoglutarate + L-Phenylalanine and L-Glutamate + Phenylpyruvate. L-Phenylalanine + 2-Oxoglutarate <=> Phenylpyruvate + L-Glutamate (R00694, EC 2.6.1.1). Catalysed by aspartate aminotransferase: MSBRW_1604, MSBRW_2656.
- Links 2-Oxoglutarate + L-Tyrosine and L-Glutamate + 3-(4-Hydroxyphenyl)pyruvate. L-Tyrosine + 2-Oxoglutarate <=> 3-(4-Hydroxyphenyl)pyruvate + L-Glutamate (R00734, EC 2.6.1.1). Catalysed by aspartate aminotransferase: MSBRW_1604, MSBRW_2656.
- 2-Oxoglutarate => Succinyl-CoA. 2 Reduced ferredoxin + Succinyl-CoA + CO2 + 2 H+ <=> 2 Oxidized ferredoxin + 2-Oxoglutarate + CoA (R01197, EC 1.2.7.11, 1.2.7.3). Catalysed by 2-oxoglutarate/2-oxoacid ferredoxin oxidoreductase subunit alpha: MSBRW_2534; 2-oxoglutarate/2-oxoacid ferredoxin oxidoreductase subunit beta: MSBRW_2533.
- Homoisocitrate => Oxaloglutarate. Homoisocitrate + NAD+ <=> Oxaloglutarate + NADH + H+ (R04862, EC 1.1.1.87). Catalysed by methanogen homoisocitrate dehydrogenase: MSBRW_0747.
- Oxaloglutarate => 2-Oxoadipate. Oxaloglutarate <=> 2-Oxoadipate + CO2 (R01936, EC 1.1.1.87). Catalysed by methanogen homoisocitrate dehydrogenase: MSBRW_0747.
- Pyruvate => Acetyl-CoA. 2 Reduced ferredoxin + Acetyl-CoA + CO2 + 2 H+ <=> 2 Oxidized ferredoxin + Pyruvate + CoA (R01196, EC 1.2.7.1, 1.2.7.11). Catalysed by pyruvate ferredoxin oxidoreductase alpha subunit: MSBRW_3719; pyruvate ferredoxin oxidoreductase beta subunit: MSBRW_1556, MSBRW_3720; pyruvate ferredoxin oxidoreductase delta subunit: MSBRW_3718; pyruvate ferredoxin oxidoreductase gamma subunit: MSBRW_3717; 2-oxoglutarate/2-oxoacid ferredoxin oxidoreductase subunit alpha: MSBRW_2534; 2-oxoglutarate/2-oxoacid ferredoxin oxidoreductase subunit beta: MSBRW_2533.
- 3-Methyl-2-oxobutanoic acid => 2-Methylpropanoyl-CoA. 3-Methyl-2-oxobutanoic acid + CoA + 2 Oxidized ferredoxin <=> 2-Methylpropanoyl-CoA + CO2 + 2 Reduced ferredoxin + H+ (R07160, EC 1.2.7.7). Catalysed by 2-oxoisovalerate ferredoxin oxidoreductase alpha subunit: MSBRW_2567; 2-oxoisovalerate ferredoxin oxidoreductase beta subunit: MSBRW_2566; 2-oxoisovalerate ferredoxin oxidoreductase delta subunit: MSBRW_2568.
- 2-Oxobutanoate => Propanoyl-CoA. 2 Oxidized ferredoxin + 2-Oxobutanoate + CoA <=> 2 Reduced ferredoxin + Propanoyl-CoA + CO2 + 2 H+ (R01199, EC 1.2.7.1). Catalysed by pyruvate ferredoxin oxidoreductase alpha subunit: MSBRW_3719; pyruvate ferredoxin oxidoreductase beta subunit: MSBRW_1556, MSBRW_3720; pyruvate ferredoxin oxidoreductase delta subunit: MSBRW_3718; pyruvate ferredoxin oxidoreductase gamma subunit: MSBRW_3717.
- 2-Oxobutanoate <=> (S)-2-Aminobutanoate. (S)-2-Aminobutanoate + 2-Oxoglutarate <=> 2-Oxobutanoate + L-Glutamate (R10991, EC 2.6.1.42). Catalysed by branched-chain amino acid aminotransferase: MSBRW_0427.
- (S)-3-Methyl-2-oxopentanoic acid => (S)-2-Methylbutanoyl-CoA. (S)-3-Methyl-2-oxopentanoic acid + CoA + 2 Oxidized ferredoxin <=> (S)-2-Methylbutanoyl-CoA + CO2 + 2 Reduced ferredoxin + H+ (R08567, EC 1.2.7.7). Catalysed by 2-oxoisovalerate ferredoxin oxidoreductase alpha subunit: MSBRW_2567; 2-oxoisovalerate ferredoxin oxidoreductase beta subunit: MSBRW_2566; 2-oxoisovalerate ferredoxin oxidoreductase delta subunit: MSBRW_2568.
- Oxaloacetate <=> L-Aspartate. L-Aspartate + 2-Oxoglutarate <=> Oxaloacetate + L-Glutamate (R00355, EC 2.6.1.1). Catalysed by aspartate aminotransferase: MSBRW_1604, MSBRW_2656.
- alpha-Isopropylmalate => (2R,3S)-3-Isopropylmalate. (2R,3S)-3-Isopropylmalate <=> alpha-Isopropylmalate (R10170, EC 4.2.1.33). Catalysed by 3-isopropylmalate/(R)-2-methylmalate dehydratase large subunit: MSBRW_2574; 3-isopropylmalate/(R)-2-methylmalate dehydratase small subunit: MSBRW_3387.
- (2R,3S)-3-Isopropylmalate => 4-Methyl-2-oxopentanoate. (2R,3S)-3-Isopropylmalate + NAD+ <=> 4-Methyl-2-oxopentanoate + CO2 + NADH + H+ (R10052, EC 1.1.1.85). Catalysed by 3-isopropylmalate dehydrogenase: MSBRW_3386.
- 4-Methyl-2-oxopentanoate <=> L-Leucine. L-Leucine + 2-Oxoglutarate <=> 4-Methyl-2-oxopentanoate + L-Glutamate (R01090, EC 2.6.1.42). Catalysed by branched-chain amino acid aminotransferase: MSBRW_0427.
- 4-Methyl-2-oxopentanoate => 3-Methylbutanoyl-CoA. 4-Methyl-2-oxopentanoate + CoA + 2 Oxidized ferredoxin <=> 3-Methylbutanoyl-CoA + CO2 + 2 Reduced ferredoxin + H+ (R08566, EC 1.2.7.7). Catalysed by 2-oxoisovalerate ferredoxin oxidoreductase alpha subunit: MSBRW_2567; 2-oxoisovalerate ferredoxin oxidoreductase beta subunit: MSBRW_2566; 2-oxoisovalerate ferredoxin oxidoreductase delta subunit: MSBRW_2568.
- 2-(2'-Methylthio)ethylmalic acid <=> 3-(2'-Methylthio)ethylmalic acid (R08620, EC 4.2.1.170). Catalysed by 3-isopropylmalate/(R)-2-methylmalate dehydratase large subunit: MSBRW_2574.
- Links 2-Oxo-5-methylthiopentanoic acid and Homomethionine. 2-Oxo-5-methylthiopentanoic acid + L-Amino acid <=> Homomethionine + 2-Oxo acid (R08622, EC 2.6.1.-). Catalysed by branched-chain amino acid aminotransferase: MSBRW_0427.
- 2-(3'-Methylthio)propylmalic acid <=> 3-(3'-Methylthio)propylmalic acid (R08624, EC 4.2.1.170). Catalysed by 3-isopropylmalate/(R)-2-methylmalate dehydratase large subunit: MSBRW_2574.
- Links 2-Oxo-6-methylthiohexanoic acid and Dihomomethionine. 2-Oxo-6-methylthiohexanoic acid + L-Amino acid <=> Dihomomethionine + 2-Oxo acid (R08626, EC 2.6.1.-). Catalysed by branched-chain amino acid aminotransferase: MSBRW_0427.
- 2-(4'-Methylthio)butylmalic acid <=> 3-(4'-Methylthio)butylmalic acid (R08628, EC 4.2.1.170). Catalysed by 3-isopropylmalate/(R)-2-methylmalate dehydratase large subunit: MSBRW_2574.
- 2-(5'-Methylthio)pentylmalic acid <=> 3-(5'-Methylthio)pentylmalic acid (R08634, EC 4.2.1.170). Catalysed by 3-isopropylmalate/(R)-2-methylmalate dehydratase large subunit: MSBRW_2574.
- 2-(6'-Methylthio)hexylmalic acid <=> 3-(6'-Methylthio)hexylmalic acid (R08641, EC 4.2.1.170). Catalysed by 3-isopropylmalate/(R)-2-methylmalate dehydratase large subunit: MSBRW_2574.
- 2-(7'-Methylthio)heptylmalic acid <=> 3-(7'-Methylthio)heptylmalic acid (R08645, EC 4.2.1.170). Catalysed by 3-isopropylmalate/(R)-2-methylmalate dehydratase large subunit: MSBRW_2574.

[Modules complete in this genome]
- Valine/isoleucine biosynthesis, pyruvate => valine / 2-oxobutanoate => isoleucine (M00019)
- Ornithine biosynthesis, glutamate => ornithine (M00028)
- Citrate cycle, first carbon oxidation, oxaloacetate => 2-oxoglutarate (M00010)
- Isoleucine biosynthesis, pyruvate => 2-oxobutanoate (M00535)
- 2-Oxocarboxylic acid chain extension, 2-oxoglutarate => 2-oxoadipate => 2-oxopimelate => 2-oxosuberate (M00608)
- Leucine biosynthesis, 2-oxoisovalerate => 2-oxoisocaproate (M00432)
- Pyruvate oxidation, pyruvate => acetyl-CoA (M00307)

[Related pathways]
- Citrate cycle (TCA cycle); Arginine biosynthesis; Alanine, aspartate and glutamate metabolism; Glycine, serine and threonine metabolism; Cysteine and methionine metabolism; Valine, leucine and isoleucine biosynthesis; Lysine biosynthesis; Lysine degradation; Pyruvate metabolism; Propanoate metabolism; Methane metabolism
